AGORA2 Actinobacillus pleuropneumoniae serovar 1 str 4074: Steroid metabolism
Organism: Actinobacillus pleuropneumoniae serovar 1 str 4074
4 reactions and 6 genes.

- Acetyl-CoA + cortisol ⇌ CoA + Hydrocortisone acetate in the cytosol. Acetyl-CoA:cortisol O-acetyltransferase, encoded by cysE [WP_005598772.1].
- 25(S)-trihydroxycoprostanoyl-CoA + NAD+ ⇌ 3a,7a-Dihydroxy-5b-24-oxocholestanoyl-CoA + H+ + NADH in the cytosol. 3alpha,7alpha,24-trihydroxy-5beta-cholestanoyl-CoA oxidoreductase (NAD), encoded by APPSER1_RS04655.
- H2O + cholesterol ester ⇌ R total 2 position + cholesterol + H+ in the cytosol. cholesterol ester acylhydrolase, encoded by APPSER1_RS08360 or WP_005598895.1.
- 11-deoxycorticosterone ⇌ 20-Hydroxy-3-oxopregn-4-en-21-al in the cytosol. 11-Deoxycorticosterone ketol-isomerase, encoded by APPSER1_RS08945 or fucI [WP_005599141.1].